# De Novo Triacylglycerol Biosynthesis TG(24:0/18:1(11Z)/16:1(9Z)) (SMP0020263, PW021138)

Organism: Homo sapiens
Category: Metabolic

## Description
A triglyceride (TG, triacylglycerol, TAG, or triacylglyceride) is an ester derived from glycerol and three fatty acids. Triglycerides are the main constituents of body fat in humans and other animals, as well as vegetable fat. They are also present in the blood to enable the bidirectional transference of adipose fat and blood glucose from the liver, and are a major component of human skin oils. (Wikipedia) De novo biosynthesis of triglycerides is also known as the phosphatidic acid pathway, and it is mainly associated with the liver and adipose tissue. All membrane-localized enzymes are coloured dark green in the image. First, dihydroxyacetone phosphate (or glycerone phosphate) from glycolysis is used by the cytosolic enzyme glycerol-3-phosphate dehydrogenase [NAD(+)] to synthesize sn-glycerol 3-phosphate. Second, the mitochondrial outer membrane enzyme glycerol-3-phosphate acyltransferase esterifies an acyl-group to the sn-1 position of sn-glycerol 3-phosphate to form 1-acyl-sn-glycerol 3-phosphate (lysophosphatidic acid or LPA). The next three steps are localized to the endoplasmic reticulum membrane. The enzyme 1-acyl-sn-glycerol-3-phosphate acyltransferase converts LPA into phosphatidic acid (1,2-diacyl-sn-glycerol 3-phosphate) by esterifying an acyl-group to the sn-2 position of the glycerol backbone. Next, magnesium-dependent phosphatidate phosphatase catalyzes the conversion of phosphatidic acid into diacylglycerol. Last, the enzyme diacylglycerol O-acyltransferase synthesizes triacylglycerol from diacylglycerol and a fatty acyl-CoA.

## Steps
1. NADH + Dihydroxyacetone phosphate + Hydrogen Ion => NAD + Glycerol 3-phosphate; catalyst: Glycerol-3-phosphate dehydrogenase [NAD(+)], cytoplasmic (GPD1)
2. Tetracosanoyl-CoA + Glycerol 3-phosphate => Coenzyme A + LPA(24:0/0:0); catalyst: Glycerol-3-phosphate acyltransferase 1, mitochondrial (GPAM)
3. LPA(24:0/0:0) + cis-Vaccenoyl-CoA => Coenzyme A + PA(24:0/18:1(11Z)); catalyst: 1-acyl-sn-glycerol-3-phosphate acyltransferase alpha (AGPAT1)
4. PA(24:0/18:1(11Z)) + Water => DG(24:0/18:1(11Z)/0:0) + Phosphate; catalyst: Phosphatidate phosphatase LPIN1 (LPIN1)
5. DG(24:0/18:1(11Z)/0:0) + Palmitoleyl-CoA => Coenzyme A + TG(24:0/18:1(11Z)/16:1(9Z)); catalyst: Diacylglycerol O-acyltransferase 1 (DGAT1)

## Linked pathways
Glycolysis via Dihydroxyacetone phosphate

## Proteins
Glycerol-3-phosphate acyltransferase 1, mitochondrial (GPAM, Q9HCL2); Glycerol-3-phosphate dehydrogenase [NAD(+)], cytoplasmic (GPD1, P21695); 1-acyl-sn-glycerol-3-phosphate acyltransferase alpha (AGPAT1, Q99943); Diacylglycerol O-acyltransferase 1 (DGAT1, O75907); Phosphatidate phosphatase LPIN1 (LPIN1, Q14693)

## Metabolites
Coenzyme A; DG(24:0/18:1(11Z)/0:0); Dihydroxyacetone phosphate; Glycerol 3-phosphate; Hydrogen Ion; LPA(24:0/0:0); NAD; NADH; PA(24:0/18:1(11Z)); Palmitoleyl-CoA; Phosphate; TG(24:0/18:1(11Z)/16:1(9Z)); Tetracosanoyl-CoA; Water; cis-Vaccenoyl-CoA

## References
PMID 18238778, PMID 21873652, PMID 16214399, PMID 8944226, PMID 24549054, PMID 7772607, PMID 14702039, PMID 17974005